One subsystem of 853.0 (lanl/friendlyNets), a genome-scale metabolic model of Faecalibacterium prausnitzii: 12 reactions and 12 genes.
The model file names no subsystems; reactions are grouped by the subsystem or pathway that their identifiers have in BiGG, VMH, KEGG or MetaCyc, so a group may be only a fragment of its pathway.

1. 5-Dehydro-4-deoxy-D-glucuronate ketol-isomerase, EC 5.3.1.17
   5-Dehydro-4-deoxy-D-glucuronate ⇌ 2,5-Diketo-3-deoxy-D-gluconate  (cytosol)
   Genes: UYJ00233.1

2. 2-Dehydro-3-deoxy-D-gluconate:NAD+ 5-oxidoreductase, EC 1.1.1.125, 1.1.1.127
   2-keto-3-deoxygluconate + NAD ⇌ NADH + H+ + 2,5-Diketo-3-deoxy-D-gluconate  (cytosol)
   Genes: UYJ00232.1 or UYJ00535.1

3. UTP:alpha-D-glucose-1-phosphate uridylyltransferase, EC 2.7.7.9
   UTP + Glucose-1-phosphate → UDP-glucose + PPi  (cytosol)
   Genes: UYJ01602.1

4. 3-Dehydro-L-gulonate:NADP+ 2-oxidoreductase, EC 1.1.1.130
   3-Dehydro-L-gulonate + NADP ⇌ 2,3-Dioxo-L-gulonate + NADPH + H+  (cytosol)
   Genes: UYJ02682.1

5. 3-Dehydro-L-gulonate:NAD+ 2-oxidoreductase, EC 1.1.1.130
   NAD + 3-Dehydro-L-gulonate ⇌ NADH + H+ + 2,3-Dioxo-L-gulonate  (cytosol)
   Genes: UYJ02682.1

6. D-Galacturonate aldose-ketose-isomerase, EC 5.3.1.12
   D-Galacturonate ⇌ D-Tagaturonate  (cytosol)
   Genes: UYJ00243.1 or UYJ00700.1

7. D-Altronate:NAD+ 3-oxidoreductase, EC 1.1.1.58
   D-Altronate + NAD ⇌ NADH + H+ + D-Tagaturonate  (cytosol)
   Genes: UYJ00242.1

8. D-Galacturonate aldose-ketose-isomerase, EC 5.3.1.12
   galacturonate ⇌ D-Tagaturonate  (cytosol)
   Genes: UYJ00243.1 or UYJ00700.1

9. D-altronate hydro-lyase (2-dehydro-3-deoxy-D-gluconate-forming), EC 4.2.1.7
   D-Altronate → H2O + 2-keto-3-deoxygluconate  (cytosol)
   Genes: UYJ00241.1

10. D-Mannonate:NAD+ 5-oxidoreductase, EC 1.1.1.57
   D-Mannonate + NAD ⇌ D-Fructuronate + NADH + H+  (cytosol)
   Genes: UYJ00701.1 or UYJ02619.1

11. D-glucuronate aldose-ketose-isomerase, EC 5.3.1.12
   Glucuronate ⇌ D-Fructuronate  (cytosol)
   Genes: UYJ00243.1 or UYJ00700.1

12. D-mannonate hydro-lyase, EC 4.2.1.8
   D-Mannonate → H2O + 2-keto-3-deoxygluconate  (cytosol)
   Genes: UYJ02618.1

Subsystem: Pentose and glucuronate interconversions